One subsystem of blankName (QuantitativeBiology/ai-hackathon-humangem), a genome-scale metabolic model of Homo sapiens: 26 reactions and 27 genes.

reaction | equation | compartment | EC | gene rule | PMID
D-ribose-5-phosphate aldose-ketose-isomerase | ribose-5-phosphate <=> ribulose-5-phosphate | endoplasmic reticulum | 5.3.1.6 | RPIA | 14690456, 14988808, 15234337, 2843500
D-Ribose 1,5-phosphomutase | ribose-1-phosphate <=> ribose-5-phosphate | cytosol | 5.4.2.2, 5.4.2.7 | PGM2 | 14953458, 3023765, 5769188, 8050998
ATP:D-ribose-5-phosphate diphosphotransferase | ATP + ribose-5-phosphate => AMP + H+ + PRPP | cytosol | 2.7.6.1 | PRPS2 or PRPS1 or PRPS1L1 | 11101685, 7572345
ATP:D-ribose 5-phosphotransferase | ADP + H+ + ribose-5-phosphate <=> ATP + ribose | cytosol | 2.7.1.15 | RBKS | 13295274, 17618002
MAR04841 | H+ + NADH + ribose <=> NAD+ + ribitol | cytosol | 1.2.1.5 | ALDH3B1 or ALDH3A1 or ALDH3B2 or ALDH1A3 | 15234337
D-ribose-5-phosphate aldose-ketose-isomerase | ribose-5-phosphate <=> ribulose-5-phosphate | cytosol | 5.3.1.6 | RPIA | 14690456, 14988808, 15234337, 2843500
D-Ribulose-5-phosphate 3-epimerase | D-xylulose-5-phosphate <=> ribulose-5-phosphate | cytosol | 5.1.3.1 | RPE or RPEL1 | 15234337, 234468, 2843500
sedoheptulose-7-phosphate:D-glyceraldehyde-3-phosphate glycolaldehyde transferase | D-xylulose-5-phosphate + ribose-5-phosphate <=> D-glyceraldehyde 3-phosphate + sedoheptulose-7-phosphate | cytosol | 2.2.1.1 | TKTL1 or TKTL2 or TKT | 13385248, 2495942
2-deoxy-D-ribose-5-phosphate acetaldehyde-lyase (D-glyceraldehyde-3-phosphate-forming) | 2-deoxy-D-ribose-5-phosphate <=> acetaldehyde + D-glyceraldehyde 3-phosphate | cytosol | 4.1.2.4 | DERA | 4989681, 9226884
D-Fructose 6-phosphate:D-glyceraldehyde-3-phosphate glycolaldehyde transferase | D-xylulose-5-phosphate + erythrose-4-phosphate <=> fructose-6-phosphate + D-glyceraldehyde 3-phosphate | cytosol | 2.2.1.1 | TKTL1 or TKTL2 or TKT | 234468, 2495942, 2843500, 3089282, 5141430, 7115375, 7154948, 9924800
sedoheptulose-7-phosphate:D-glyceraldehyde-3-phosphate glyceronetransferase | D-glyceraldehyde 3-phosphate + sedoheptulose-7-phosphate <=> erythrose-4-phosphate + fructose-6-phosphate | cytosol | 2.2.1.2 | TALDO1 | 8549825
ATP:Sedoheptulose 7-phosphate 1-phosphotransferase | ATP + sedoheptulose-7-phosphate => ADP + H+ + sedoheptulose-1,7-bisphosphate | cytosol | 2.7.1.11 | PFKP or PFKL or PFKM | 4084320, 4272358
ATP:sedoheptulose 7-phosphate | ATP + sedoheptulose <=> ADP + H+ + sedoheptulose-7-phosphate | cytosol | 2.7.1.14 | SHPK | -
ATP:sedoheptulose 1-phosphotransferase | ATP + sedoheptulose <=> ADP + H+ + sedoheptulose-1-phosphate | cytosol | 2.7.1.3 | KHK | -
2-deoxy-D-ribose 1-phosphate 1,5-phosphomutase | 2-deoxy-D-ribose-1-phosphate <=> 2-deoxy-D-ribose-5-phosphate | cytosol | 5.4.2.7 | PGM2 | 3023765
ATP:2-deoxy-D-ribose 5-phosphotransferase | ATP + deoxyribose => 2-deoxy-D-ribose-5-phosphate + ADP + H+ | cytosol | 2.7.1.15 | RBKS | -
Glucose 6-Phosphate Dehydrogenase | glucose-6-phosphate + NADP+ => glucono-1,5-lactone-6-phosphate + H+ + NADPH | cytosol | 1.1.1.49 | G6PD | 13575411, 15774558, 16756494, 2753047, 4169027, 4382012
6-Phospho-D-glucono-1,5-lactone lactonohydrolase | glucono-1,5-lactone-6-phosphate + H2O => 6-phospho-D-gluconate + H+ | cytosol | 3.1.1.31 | PGLS | 3858849, 3932573, 6852020, 971315
Phosphogluconate dehydrogenase | 6-phospho-D-gluconate + NADP+ => CO2 + NADPH + ribulose-5-phosphate | cytosol | 1.1.1.44 | PGD | 12398160, 1504088, 15558954, 16756494, 2753047, 3943305, 6212636, 7194116, 7225115, 7623792, 4382012, 13575411
ATP:D-gluconate 6-phosphotransferase | 6-phospho-D-gluconate + ADP + H+ <=> ATP + D-gluconic acid | cytosol | 2.3.1.57 | IDNK | 10978316
L-Arabinitol 4-Dehydrogenase | NAD+ + D-Arabitol <=> H+ + L-xylulose + NADH | cytosol | 3.1.1.4 | - | 16435225
Hydrolysis of Glycylphenylalanine | H2O + Glycyl-Phenylalanine <=> glycine + phenylalanine | cytosol | - | - | -
D-glucose-6-phosphate:NADP+ 1-oxidoreductase | glucose-6-phosphate + NADP+ => glucono-1,5-lactone-6-phosphate + H+ + NADPH | endoplasmic reticulum | 1.1.1.49 | G6PD | 15774558, 16756494, 2753047, 4169027
6-Phospho-D-glucono-1,5-lactone lactonohydrolase | glucono-1,5-lactone-6-phosphate + H2O => 6-phospho-D-gluconate + H+ | endoplasmic reticulum | 3.1.1.31 | H6PD | 3858849, 3932573, 6852020, 971315
6-phospho-D-gluconate:NADP+ 2-oxidoreductase (decarboxylating) | 6-phospho-D-gluconate + NADP+ => CO2 + NADPH + ribulose-5-phosphate | endoplasmic reticulum | 1.1.1.44 | PGD | 12398160, 1504088, 15558954, 16756494, 2753047, 3943305, 6212636, 7194116, 7225115, 7623792
D-glucose-6-phosphate:NAD+ 1-oxidoreductase | glucono-1,5-lactone-6-phosphate + H+ + NADH <=> glucose-6-phosphate + NAD+ | endoplasmic reticulum | 3.1.1.31 | H6PD or PGLS | -

Subsystem: Pentose phosphate pathway